Purine and Pyrimidine Biosynthesis in Subdoligranulum variabile DSM 15176
Subsystem of EMBL GEMs Subdoligranulum variabile DSM 15176, a genome-scale metabolic model of Subdoligranulum variabile DSM 15176. It holds 20 reactions and 20 genes.
The model file names no subsystems; reactions are grouped by the subsystem or pathway that their identifiers have in BiGG, VMH, KEGG or MetaCyc, so a group may be only a fragment of its pathway.

reaction | equation | compartment | EC | gene rule | PMID
ADSS: Adenylosuccinate synthase | L-Aspartate + GTP + IMP => N6-(1,2-Dicarboxyethyl)-AMP + GDP + 2 H+ + Phosphate | cytosol | 6.3.4.4 | WP_040917697.1 | -
ADSL1r: Adenylsuccinate lyase | N6-(1,2-Dicarboxyethyl)-AMP <=> AMP + Fumarate | cytosol | 4.3.2.2 | WP_007046986.1 | -
ADSL2r: Adenylosuccinate lyase | (S)-2-[5-Amino-1-(5-phospho-D-ribosyl)imidazole-4-carboxamido]succinate <=> 5-Amino-1-(5-Phospho-D-ribosyl)imidazole-4-carboxamide + Fumarate | cytosol | 4.3.2.2 | WP_007046986.1 | -
AICART: Phosphoribosylaminoimidazolecarboxamide formyltransferase | 10-Formyltetrahydrofolate + 5-Amino-1-(5-Phospho-D-ribosyl)imidazole-4-carboxamide <=> 5-Formamido-1-(5-phospho-D-ribosyl)imidazole-4-carboxamide + 5,6,7,8-Tetrahydrofolate | cytosol | 2.1.2.3 | WP_007046983.1 | -
IMPC: IMP cyclohydrolase | H2O + IMP <=> 5-Formamido-1-(5-phospho-D-ribosyl)imidazole-4-carboxamide | cytosol | 3.5.4.10 | WP_007046983.1 | -
GARFT: Phosphoribosylglycinamide formyltransferase | 10-Formyltetrahydrofolate + N1-(5-Phospho-D-ribosyl)glycinamide <=> N2-Formyl-N1-(5-phospho-D-ribosyl)glycinamide + H+ + 5,6,7,8-Tetrahydrofolate | cytosol | 2.1.2.2 | WP_007046981.1 | -
PRFGS: Phosphoribosylformylglycinamidine synthase | ATP + N2-Formyl-N1-(5-phospho-D-ribosyl)glycinamide + L-Glutamine + H2O => ADP + 2-(Formamido)-N1-(5-phospho-D-ribosyl)acetamidine + L-Glutamate + H+ + Phosphate | cytosol | 6.3.5.3 | WP_007046985.1 | -
PRAIS: Phosphoribosylaminoimidazole synthase | ATP + 2-(Formamido)-N1-(5-phospho-D-ribosyl)acetamidine => ADP + 5-amino-1-(5-phospho-D-ribosyl)imidazole + 2 H+ + Phosphate | cytosol | 6.3.3.1 | WP_007046980.1 | -
ASPCT: Aspartate carbamoyltransferase | L-Aspartate + Carbamoyl phosphate => N-Carbamoyl-L-aspartate + H+ + Phosphate | cytosol | 2.1.3.2 | WP_007047051.1 and WP_007047052.1 | -
DHORTS: Dihydroorotase | (S)-Dihydroorotate + H2O <=> N-Carbamoyl-L-aspartate + H+ | cytosol | 3.5.2.3 | WP_007047095.1 | -
CTPS2: CTP synthase (glutamine) | ATP + L-Glutamine + H2O + UTP => ADP + CTP + L-Glutamate + 2 H+ + Phosphate | cytosol | 6.3.4.2 | WP_007047845.1 | -
DHORD5: Dihydroorotic acid (menaquinone-8) | (S)-Dihydroorotate + Menaquinone 8 => Menaquinol 8 + Orotate | cytosol | - | WP_007047092.1 and WP_007047093.1 | -
ORPT: Orotate phosphoribosyltransferase | Orotidine 5'-phosphate + Diphosphate <=> Orotate + 5-Phospho-alpha-D-ribose 1-diphosphate | cytosol | 2.4.2.10 | WP_007047091.1 | -
GLUPRT: Glutamine phosphoribosyldiphosphate amidotransferase | L-Glutamine + H2O + 5-Phospho-alpha-D-ribose 1-diphosphate => L-Glutamate + Diphosphate + 5-Phospho-beta-D-ribosylamine | cytosol | 2.4.2.14 | WP_040918092.1 | -
PRAGSr: Phosphoribosylglycinamide synthase | ATP + Glycine + 5-Phospho-beta-D-ribosylamine <=> ADP + N1-(5-Phospho-D-ribosyl)glycinamide + H+ + Phosphate | cytosol | 6.3.4.13 | WP_007046984.1 | -
IMPD: IMP dehydrogenase | H2O + IMP + NAD+ => H+ + NADH + Xanthosine 5'-phosphate | cytosol | 1.1.1.205 | WP_040917625.1 | -
GMPS2: GMP synthase | ATP + L-Glutamine + H2O + Xanthosine 5'-phosphate => AMP + L-Glutamate + GMP + 2 H+ + Diphosphate | cytosol | 6.3.5.2 | WP_007046519.1 | -
GK2: Guanylate kinase  GMPdATP | DATP + GMP <=> DADP + GDP | cytosol | 2.7.4.8 | WP_007046817.1 | -
OMPDC: Orotidine-5'-phosphate decarboxylase | H+ + Orotidine 5'-phosphate => CO2 + UMP | cytosol | 4.1.1.23 | WP_007047094.1 | -
PRASCSi: Phosphoribosylaminoimidazolesuccinocarboxamide synthase | 5-amino-1-(5-phospho-D-ribosyl)imidazole-4-carboxylate + L-Aspartate + ATP => (S)-2-[5-Amino-1-(5-phospho-D-ribosyl)imidazole-4-carboxamido]succinate + ADP + H+ + Phosphate | cytosol | 6.3.2.6 | WP_007046977.1 | -